A KEGG organism pathway
Organism: Haemophilus aegyptius (Prokaryotes > Bacteria > other Gammaproteobacteria > Haemophilus) (part 2 of 5)
The steps and any description are KEGG's general ones. This genome's genes are matched to them by orthology.

## Reaction sequence 9
5. New starting compound: CDP <=> dCDP. dCDP + Thioredoxin disulfide + H2O <=> Thioredoxin + CDP (R02024, EC 1.17.4.1). Catalysed by ribonucleoside-diphosphate reductase alpha chain: nrdA; ribonucleoside-diphosphate reductase beta chain: nrdB.
6. dCDP <=> dCTP. ATP + dCDP <=> ADP + dCTP (R02326, EC 2.7.4.6). Catalysed by nucleoside-diphosphate kinase: ndk.
7. New starting compound: UDP <=> dUDP. dUDP + Thioredoxin disulfide + H2O <=> Thioredoxin + UDP (R02018, EC 1.17.4.1). Catalysed by ribonucleoside-diphosphate reductase alpha chain: nrdA; ribonucleoside-diphosphate reductase beta chain: nrdB.
8. dUDP <=> dUTP. ATP + dUDP <=> ADP + dUTP (R02331, EC 2.7.4.6). Catalysed by nucleoside-diphosphate kinase: ndk.

## Reaction sequence 10
1. Oxaloacetate <=> Phosphoenolpyruvate. ATP + Oxaloacetate <=> ADP + Phosphoenolpyruvate + CO2 (R00341, EC 4.1.1.49). Catalysed by phosphoenolpyruvate carboxykinase (ATP): pckA (NCTC8502_00194).
2. Phosphoenolpyruvate <=> 2-Phospho-D-glycerate. 2-Phospho-D-glycerate <=> Phosphoenolpyruvate + H2O (R00658, EC 4.2.1.11). Catalysed by enolase 1/2/3: eno (NCTC8502_00063).
3. 2-Phospho-D-glycerate <=> 3-Phospho-D-glycerate (R01518, EC 5.4.2.11). Catalysed by 2,3-bisphosphoglycerate-dependent phosphoglycerate mutase: gpmA (NCTC8502_00299).
4. 3-Phospho-D-glycerate <=> 3-Phospho-D-glyceroyl phosphate. ATP + 3-Phospho-D-glycerate <=> ADP + 3-Phospho-D-glyceroyl phosphate (R01512, EC 2.7.2.3). Catalysed by phosphoglycerate kinase: pgk (NCTC8502_00614).
5. 3-Phospho-D-glyceroyl phosphate <=> D-Glyceraldehyde 3-phosphate. D-Glyceraldehyde 3-phosphate + Orthophosphate + NAD+ <=> 3-Phospho-D-glyceroyl phosphate + NADH + H+ (R01061, EC 1.2.1.12). Catalysed by glyceraldehyde 3-phosphate dehydrogenase (phosphorylating): gapA (NCTC8502_01932).
6. D-Glyceraldehyde 3-phosphate <=> Glycerone phosphate (R01015, EC 5.3.1.1). Catalysed by triosephosphate isomerase (TIM): tpiA (NCTC8502_00526).
7. Glycerone phosphate + D-Glyceraldehyde 3-phosphate <=> D-Fructose 1,6-bisphosphate. D-Fructose 1,6-bisphosphate <=> Glycerone phosphate + D-Glyceraldehyde 3-phosphate (R01068, EC 4.1.2.13). Catalysed by fructose-bisphosphate aldolase, class II: fbaA (NCTC8502_00615).
8. D-Fructose 1,6-bisphosphate <=> D-Fructose 6-phosphate. D-Fructose 1,6-bisphosphate + H2O <=> D-Fructose 6-phosphate + Orthophosphate (R00762, EC 3.1.3.11). Catalysed by fructose-1,6-bisphosphatase II: glpX (NCTC8502_00538); fructose-1,6-bisphosphatase I: fbp (NCTC8502_01347).

## Reaction sequence 11
1. GTP <=> Formamidopyrimidine nucleoside triphosphate. Reaction R00428 (folE), as in step 1 of reaction sequence 2.
2. Formamidopyrimidine nucleoside triphosphate <=> 2,5-Diaminopyrimidine nucleoside triphosphate. Reaction R05046 (folE), as in step 2 of reaction sequence 2.
3. 2,5-Diaminopyrimidine nucleoside triphosphate <=> 2,5-Diamino-6-(5'-triphosphoryl-3',4'-trihydroxy-2'-oxopentyl)-amino-4-oxopyrimidine. Reaction R05048 (folE), as in step 3 of reaction sequence 2.
4. 2,5-Diamino-6-(5'-triphosphoryl-3',4'-trihydroxy-2'-oxopentyl)-amino-4-oxopyrimidine <=> 7,8-Dihydroneopterin 3'-triphosphate. Reaction R04639 (folE), as in step 4 of reaction sequence 2.
5. 7,8-Dihydroneopterin 3'-triphosphate <=> 6-Carboxy-5,6,7,8-tetrahydropterin. 7,8-Dihydroneopterin 3'-triphosphate + H2O <=> 6-Carboxy-5,6,7,8-tetrahydropterin + Acetaldehyde + Triphosphate (R09959, EC 4.1.2.50). Catalysed by 6-pyruvoyltetrahydropterin/6-carboxytetrahydropterin synthase: queD (NCTC8502_01316).
6. 6-Carboxy-5,6,7,8-tetrahydropterin <=> 7-Carboxy-7-carbaguanine. 6-Carboxy-5,6,7,8-tetrahydropterin <=> 7-Carboxy-7-carbaguanine + Ammonia (R10002, EC 4.3.99.3). Catalysed by 7-carboxy-7-deazaguanine synthase: queE (NCTC8502_01315).
7. 7-Carboxy-7-carbaguanine <=> 7-Cyano-7-carbaguanine. 2 ATP + Ammonia + 7-Carboxy-7-carbaguanine <=> 2 AMP + 2 Diphosphate + 7-Cyano-7-carbaguanine (R09978, EC 6.3.4.20). Catalysed by 7-cyano-7-deazaguanine synthase: queC (NCTC8502_01317).
8. 7-Cyano-7-carbaguanine <=> 7-Aminomethyl-7-carbaguanine. 7-Aminomethyl-7-carbaguanine + 2 NADP+ <=> 7-Cyano-7-carbaguanine + 2 NADPH + 2 H+ (R07605, EC 1.7.1.13). Catalysed by 7-cyano-7-deazaguanine reductase: queF (NCTC8502_01718).

## Reaction sequence 12
1. Phosphoenolpyruvate + D-Erythrose 4-phosphate <=> 2-Dehydro-3-deoxy-D-arabino-heptonate 7-phosphate. Phosphoenolpyruvate + D-Erythrose 4-phosphate + H2O <=> 2-Dehydro-3-deoxy-D-arabino-heptonate 7-phosphate + Orthophosphate (R01826, EC 2.5.1.54). Catalysed by 3-deoxy-7-phosphoheptulonate synthase: aroG (NCTC8502_01533).
2. 2-Dehydro-3-deoxy-D-arabino-heptonate 7-phosphate <=> 3-Dehydroquinate. 2-Dehydro-3-deoxy-D-arabino-heptonate 7-phosphate <=> 3-Dehydroquinate + Orthophosphate (R03083, EC 4.2.3.4). Catalysed by 3-dehydroquinate synthase: aroB (NCTC8502_01031).
3. 3-Dehydroquinate <=> 3-Dehydroshikimate. 3-Dehydroquinate <=> 3-Dehydroshikimate + H2O (R03084, EC 4.2.1.10). Catalysed by 3-dehydroquinate dehydratase II: aroQ (NCTC8502_00025).
4. 3-Dehydroshikimate <=> Shikimate. Shikimate + NADP+ <=> 3-Dehydroshikimate + NADPH + H+ (R02413, EC 1.1.1.25). Catalysed by shikimate dehydrogenase: aroE (NCTC8502_00443).
5. Shikimate <=> Shikimate 3-phosphate. ATP + Shikimate <=> ADP + Shikimate 3-phosphate (R02412, EC 2.7.1.71). Catalysed by shikimate kinase: aroK (NCTC8502_01032).
6. Shikimate 3-phosphate <=> 5-O-(1-Carboxyvinyl)-3-phosphoshikimate. Phosphoenolpyruvate + Shikimate 3-phosphate <=> Orthophosphate + 5-O-(1-Carboxyvinyl)-3-phosphoshikimate (R03460, EC 2.5.1.19). Catalysed by 3-phosphoshikimate 1-carboxyvinyltransferase: aroA (NCTC8502_01408).
7. 5-O-(1-Carboxyvinyl)-3-phosphoshikimate <=> Chorismate. 5-O-(1-Carboxyvinyl)-3-phosphoshikimate <=> Chorismate + Orthophosphate (R01714, EC 4.2.3.5). Catalysed by chorismate synthase: aroC (NCTC8502_01043).

## Reaction sequence 13
1. D-Fructose 6-phosphate <=> D-Glucosamine 6-phosphate. L-Glutamine + D-Fructose 6-phosphate <=> L-Glutamate + D-Glucosamine 6-phosphate (R00768, EC 2.6.1.16). Catalysed by glutamine---fructose-6-phosphate transaminase (isomerizing): glmS (NCTC8502_00711).
2. D-Glucosamine 6-phosphate <=> alpha-D-Glucosamine 1-phosphate. alpha-D-Glucosamine 1-phosphate <=> D-Glucosamine 6-phosphate (R02060, EC 5.4.2.10). Catalysed by phosphoglucosamine mutase: glmM (NCTC8502_01674).
3. alpha-D-Glucosamine 1-phosphate <=> N-Acetyl-alpha-D-glucosamine 1-phosphate. Acetyl-CoA + alpha-D-Glucosamine 1-phosphate <=> CoA + N-Acetyl-alpha-D-glucosamine 1-phosphate (R05332, EC 2.3.1.157). Catalysed by bifunctional UDP-N-acetylglucosamine pyrophosphorylase / glucosamine-1-phosphate N-acetyltransferase: glmU (NCTC8502_00461).
4. N-Acetyl-alpha-D-glucosamine 1-phosphate <=> UDP-N-acetyl-alpha-D-glucosamine. UTP + N-Acetyl-alpha-D-glucosamine 1-phosphate <=> Diphosphate + UDP-N-acetyl-alpha-D-glucosamine (R00416, EC 2.7.7.23). Catalysed by bifunctional UDP-N-acetylglucosamine pyrophosphorylase / glucosamine-1-phosphate N-acetyltransferase: glmU.
5. UDP-N-acetyl-alpha-D-glucosamine <=> UDP-N-acetyl-3-(1-carboxyvinyl)-D-glucosamine. Phosphoenolpyruvate + UDP-N-acetyl-alpha-D-glucosamine <=> UDP-N-acetyl-3-(1-carboxyvinyl)-D-glucosamine + Orthophosphate (R00660, EC 2.5.1.7). Catalysed by UDP-N-acetylglucosamine 1-carboxyvinyltransferase: murA (NCTC8502_01215).
6. UDP-N-acetyl-3-(1-carboxyvinyl)-D-glucosamine <=> UDP-N-acetylmuramate. UDP-N-acetylmuramate + NAD+ <=> UDP-N-acetyl-3-(1-carboxyvinyl)-D-glucosamine + NADH + H+ (R03191, EC 1.3.1.98). Catalysed by UDP-N-acetylmuramate dehydrogenase: murB (NCTC8502_00957). Alternatively: UDP-N-acetylmuramate + NADP+ <=> UDP-N-acetyl-3-(1-carboxyvinyl)-D-glucosamine + NADPH + H+ (R03192, EC 1.3.1.98). Catalysed by UDP-N-acetylmuramate dehydrogenase: murB.

## Reaction sequence 14
1. Chorismate <=> Anthranilate. Chorismate + Ammonia <=> Anthranilate + Pyruvate + H2O (R00985, EC 4.1.3.27). Catalysed by anthranilate synthase component I: trpE (NCTC8502_01612); anthranilate synthase component II: trpG_2 (NCTC8502_01613). Alternatively: Chorismate + L-Glutamine <=> Anthranilate + Pyruvate + L-Glutamate (R00986, EC 4.1.3.27). Catalysed by anthranilate synthase component I: trpE; anthranilate synthase component II: trpG_2.
2. Anthranilate <=> N-(5-Phospho-D-ribosyl)anthranilate. N-(5-Phospho-D-ribosyl)anthranilate + Diphosphate <=> Anthranilate + 5-Phospho-alpha-D-ribose 1-diphosphate (R01073, EC 2.4.2.18). Catalysed by anthranilate phosphoribosyltransferase: trpD (NCTC8502_01615).
3. N-(5-Phospho-D-ribosyl)anthranilate <=> 1-(2-Carboxyphenylamino)-1-deoxy-D-ribulose 5-phosphate (R03509, EC 5.3.1.24). Catalysed by indole-3-glycerol phosphate synthase / phosphoribosylanthranilate isomerase: trpC (NCTC8502_01616).
4. 1-(2-Carboxyphenylamino)-1-deoxy-D-ribulose 5-phosphate <=> Indoleglycerol phosphate. 1-(2-Carboxyphenylamino)-1-deoxy-D-ribulose 5-phosphate <=> Indoleglycerol phosphate + CO2 + H2O (R03508, EC 4.1.1.48). Catalysed by indole-3-glycerol phosphate synthase / phosphoribosylanthranilate isomerase: trpC.
5. Indoleglycerol phosphate <=> L-Tryptophan. L-Serine + Indoleglycerol phosphate <=> L-Tryptophan + D-Glyceraldehyde 3-phosphate + H2O (R02722, EC 4.2.1.20). Catalysed by tryptophan synthase alpha chain: trpA (NCTC8502_01638); tryptophan synthase beta chain: trpB (NCTC8502_01637).

## Reaction sequence 15
1. UDP <=> dUDP. Reaction R02018 (nrdA, nrdB), as in step 7 of reaction sequence 9.
2. dUDP <=> dUTP. Reaction R02331 (ndk), as in step 8 of reaction sequence 9.
3. dUTP <=> dUMP. dUTP + H2O <=> dUMP + Diphosphate (R02100, EC 3.6.1.23). Catalysed by dUTP diphosphatase: dut (NCTC8502_00040).
4. dUMP <=> dTMP. dUMP + 5,10-Methylenetetrahydrofolate <=> Dihydrofolate + dTMP (R02101, EC 2.1.1.45). Catalysed by thymidylate synthase: thyA (NCTC8502_00097).
5. dTMP <=> dTDP. ATP + dTMP <=> ADP + dTDP (R02094, EC 2.7.4.9). Catalysed by dTMP kinase: tmk (NCTC8502_00681).
6. dTDP <=> dTTP. ATP + dTDP <=> ADP + dTTP (R02093, EC 2.7.4.6). Catalysed by nucleoside-diphosphate kinase: ndk.

## Reaction sequence 16
1. IMP <=> Xanthosine 5'-phosphate. IMP + NAD+ + H2O <=> Xanthosine 5'-phosphate + NADH + H+ (R01130, EC 1.1.1.205). Catalysed by IMP dehydrogenase: guaB (NCTC8502_01010).
2. Xanthosine 5'-phosphate <=> GMP. ATP + Xanthosine 5'-phosphate + Ammonia <=> AMP + Diphosphate + GMP (R01230, EC 6.3.5.2). Catalysed by GMP synthase (glutamine-hydrolysing): guaA (NCTC8502_01009). Alternatively: ATP + Xanthosine 5'-phosphate + L-Glutamine + H2O <=> AMP + Diphosphate + GMP + L-Glutamate (R01231, EC 6.3.5.2). Catalysed by GMP synthase (glutamine-hydrolysing): guaA.
3. GMP <=> GDP. ATP + GMP <=> ADP + GDP (R00332, EC 2.7.4.8). Catalysed by guanylate kinase: gmk (NCTC8502_01931).
4. GDP <=> GTP. ATP + GDP <=> ADP + GTP (R00330, EC 2.7.4.6). Catalysed by nucleoside-diphosphate kinase: ndk.

## Reaction sequence 17
1. UMP <=> UDP. ATP + UMP <=> ADP + UDP (R00158, EC 2.7.4.22). Catalysed by uridylate kinase: pyrH (NCTC8502_01199).
2. UDP <=> UTP. ATP + UDP <=> ADP + UTP (R00156, EC 2.7.4.6). Catalysed by nucleoside-diphosphate kinase: ndk.
3. UTP <=> CTP. ATP + UTP + Ammonia <=> ADP + Orthophosphate + CTP (R00571, EC 6.3.4.2). Catalysed by CTP synthase: pyrG (NCTC8502_01210). Alternatively: ATP + UTP + L-Glutamine + H2O <=> ADP + Orthophosphate + CTP + L-Glutamate (R00573, EC 6.3.4.2). Catalysed by CTP synthase: pyrG.
4. CTP <=> CDP. ATP + CDP <=> ADP + CTP (R00570, EC 2.7.4.6). Catalysed by nucleoside-diphosphate kinase: ndk.

## Reaction sequence 18
1. Sedoheptulose 7-phosphate <=> D-glycero-beta-D-manno-Heptose 7-phosphate (R05645, EC 5.3.1.28). Catalysed by D-sedoheptulose 7-phosphate isomerase: gmhA (NCTC8502_01308).
2. D-glycero-beta-D-manno-Heptose 7-phosphate <=> D-glycero-beta-D-manno-Heptose 1,7-bisphosphate. ATP + D-glycero-beta-D-manno-Heptose 7-phosphate <=> ADP + D-glycero-beta-D-manno-Heptose 1,7-bisphosphate (R05646, EC 2.7.1.167). Catalysed by D-beta-D-heptose 7-phosphate kinase / D-beta-D-heptose 1-phosphate adenosyltransferase: hldE (NCTC8502_01552).
3. D-glycero-beta-D-manno-Heptose 1,7-bisphosphate <=> D-glycero-beta-D-manno-Heptose 1-phosphate. D-glycero-beta-D-manno-Heptose 1,7-bisphosphate + H2O <=> D-glycero-beta-D-manno-Heptose 1-phosphate + Orthophosphate (R05647, EC 3.1.3.82). Catalysed by D-glycero-D-manno-heptose 1,7-bisphosphate phosphatase: gmhB (NCTC8502_00341).
4. D-glycero-beta-D-manno-Heptose 1-phosphate <=> ADP-D-glycero-beta-D-manno-heptose. ATP + D-glycero-beta-D-manno-Heptose 1-phosphate <=> Diphosphate + ADP-D-glycero-beta-D-manno-heptose (R05644, EC 2.7.7.70). Catalysed by D-beta-D-heptose 7-phosphate kinase / D-beta-D-heptose 1-phosphate adenosyltransferase: hldE.
5. ADP-D-glycero-beta-D-manno-heptose <=> ADP-L-glycero-beta-D-manno-heptose (R05176, EC 5.1.3.20). Catalysed by ADP-L-glycero-D-manno-heptose 6-epimerase: hldD (NCTC8502_01240).

## Reaction sequence 19
1. 2-Oxoglutarate + Enzyme N6-(lipoyl)lysine => [Dihydrolipoyllysine-residue succinyltransferase] S-succinyldihydrolipoyllysine. 2-Oxoglutarate + Thiamin diphosphate <=> 3-Carboxy-1-hydroxypropyl-ThPP + CO2 (R00621, EC 1.2.4.2). Catalysed by 2-oxoglutarate dehydrogenase E1 component: sucA (NCTC8502_01831). Then: 3-Carboxy-1-hydroxypropyl-ThPP + Enzyme N6-(lipoyl)lysine <=> [Dihydrolipoyllysine-residue succinyltransferase] S-succinyldihydrolipoyllysine + Thiamin diphosphate (R03316, EC 1.2.4.2). Catalysed by 2-oxoglutarate dehydrogenase E1 component: sucA. Alternatively: 2-Oxoglutarate + Enzyme N6-(lipoyl)lysine <=> [Dihydrolipoyllysine-residue succinyltransferase] S-succinyldihydrolipoyllysine + CO2 (R01700, EC 1.2.4.2). Catalysed by 2-oxoglutarate dehydrogenase E1 component: sucA.
2. [Dihydrolipoyllysine-residue succinyltransferase] S-succinyldihydrolipoyllysine => Succinyl-CoA + Enzyme N6-(dihydrolipoyl)lysine. Succinyl-CoA + Enzyme N6-(dihydrolipoyl)lysine <=> CoA + [Dihydrolipoyllysine-residue succinyltransferase] S-succinyldihydrolipoyllysine (R02570, EC 2.3.1.61). Catalysed by 2-oxoglutarate dehydrogenase E2 component (dihydrolipoamide succinyltransferase): sucB (NCTC8502_01830).
3. Enzyme N6-(dihydrolipoyl)lysine <=> Enzyme N6-(lipoyl)lysine. Enzyme N6-(dihydrolipoyl)lysine + NAD+ <=> Enzyme N6-(lipoyl)lysine + NADH + H+ (R07618, EC 1.8.1.4). Catalysed by dihydrolipoyl dehydrogenase: lpdA (NCTC8502_01805).
4. Succinyl-CoA <=> Succinate. ATP + Succinate + CoA <=> ADP + Orthophosphate + Succinyl-CoA (R00405, EC 6.2.1.5). Catalysed by succinyl-CoA synthetase alpha subunit: sucD (NCTC8502_01324); succinyl-CoA synthetase beta subunit: sucC (NCTC8502_01323).
5. Succinate <=> Fumarate. Quinone + Succinate <=> Hydroquinone + Fumarate (R02164, EC 1.3.5.1). Catalysed by succinate dehydrogenase flavoprotein subunit: frdA (NCTC8502_00169); succinate dehydrogenase iron-sulfur subunit: frdB (NCTC8502_00170); succinate dehydrogenase subunit C: frdC (NCTC8502_00171); succinate dehydrogenase subunit D: frdD (NCTC8502_00172).
6. Fumarate <=> (S)-Malate. (S)-Malate <=> Fumarate + H2O (R01082, EC 4.2.1.2). Catalysed by fumarate hydratase, class II: fumC (NCTC8502_01625).
7. (S)-Malate <=> Oxaloacetate. (S)-Malate + NAD+ <=> Oxaloacetate + NADH + H+ (R00342, EC 1.1.1.37). Catalysed by malate dehydrogenase: mdh (NCTC8502_01337).

## Reaction sequence 20
1. Pantothenate <=> D-4'-Phosphopantothenate. ATP + Pantothenate <=> ADP + D-4'-Phosphopantothenate (R03018, EC 2.7.1.33). Catalysed by type I pantothenate kinase: coaA (NCTC8502_00476).
2. D-4'-Phosphopantothenate <=> (R)-4'-Phosphopantothenoyl-L-cysteine. CTP + D-4'-Phosphopantothenate + L-Cysteine <=> CMP + Diphosphate + (R)-4'-Phosphopantothenoyl-L-cysteine (R04231, EC 6.3.2.5). Catalysed by phosphopantothenoylcysteine decarboxylase / phosphopantothenate---cysteine ligase: coaBC (NCTC8502_00041).
3. (R)-4'-Phosphopantothenoyl-L-cysteine <=> Pantetheine 4'-phosphate. (R)-4'-Phosphopantothenoyl-L-cysteine <=> Pantetheine 4'-phosphate + CO2 (R03269, EC 4.1.1.36). Catalysed by phosphopantothenoylcysteine decarboxylase / phosphopantothenate---cysteine ligase: coaBC.
4. Pantetheine 4'-phosphate <=> Dephospho-CoA. ATP + Pantetheine 4'-phosphate <=> Diphosphate + Dephospho-CoA (R03035, EC 2.7.7.3). Catalysed by pantetheine-phosphate adenylyltransferase: coaD (NCTC8502_00448).
5. Dephospho-CoA <=> CoA. ATP + Dephospho-CoA <=> ADP + CoA (R00130, EC 2.7.1.24). Catalysed by dephospho-CoA kinase: coaE (NCTC8502_00112).

## Reaction sequence 21
1. Pimeloyl-[acyl-carrier protein] <=> 8-Amino-7-oxononanoate. Pimeloyl-[acyl-carrier protein] + L-Alanine <=> 8-Amino-7-oxononanoate + Acyl-carrier protein + CO2 (R10124, EC 2.3.1.47). Catalysed by 8-amino-7-oxononanoate synthase: bioF (NCTC8502_01527).
2. New starting compound: Pimeloyl-CoA <=> 8-Amino-7-oxononanoate. Pimeloyl-CoA + L-Alanine <=> 8-Amino-7-oxononanoate + CoA + CO2 (R03210, EC 2.3.1.47). Catalysed by 8-amino-7-oxononanoate synthase: bioF.
3. 8-Amino-7-oxononanoate <=> 7,8-Diaminononanoate. S-Adenosyl-L-methionine + 8-Amino-7-oxononanoate <=> S-Adenosyl-4-methylthio-2-oxobutanoate + 7,8-Diaminononanoate (R03231, EC 2.6.1.62). Catalysed by adenosylmethionine---8-amino-7-oxononanoate aminotransferase: bioA (NCTC8502_01526).
4. 7,8-Diaminononanoate <=> Dethiobiotin. ATP + 7,8-Diaminononanoate + CO2 <=> ADP + Orthophosphate + Dethiobiotin (R03182, EC 6.3.3.3). Catalysed by dethiobiotin synthetase: bioD1_1 (NCTC8502_01530), bioD1_2 (NCTC8502_01656).
5. Dethiobiotin <=> Biotin. Dethiobiotin + Sulfur donor + 2 S-Adenosyl-L-methionine + 2 e- + 2 H+ <=> Biotin + 2 L-Methionine + 2 5'-Deoxyadenosine (R01078, EC 2.8.1.6). Catalysed by biotin synthase: bioB (NCTC8502_02050).

## Reaction sequence 22
1. IMP <=> N6-(1,2-Dicarboxyethyl)-AMP. GTP + IMP + L-Aspartate <=> GDP + Orthophosphate + N6-(1,2-Dicarboxyethyl)-AMP (R01135, EC 6.3.4.4). Catalysed by adenylosuccinate synthase: purA (NCTC8502_01359).
2. N6-(1,2-Dicarboxyethyl)-AMP <=> AMP. N6-(1,2-Dicarboxyethyl)-AMP <=> Fumarate + AMP (R01083, EC 4.3.2.2). Catalysed by adenylosuccinate lyase: purB (NCTC8502_00464).
3. AMP <=> ADP. ATP + AMP <=> 2 ADP (R00127, EC 2.7.4.3). Catalysed by adenylate kinase: adk (NCTC8502_00870).
4. ADP <=> ATP. ATP + NDP <=> ADP + Nucleoside triphosphate (R00331, EC 2.7.4.6). Catalysed by nucleoside-diphosphate kinase: ndk.

## Reaction sequence 23
1. D-Ribulose 5-phosphate <=> D-Arabinose 5-phosphate. D-Arabinose 5-phosphate <=> D-Ribulose 5-phosphate (R01530, EC 5.3.1.13). Catalysed by arabinose-5-phosphate isomerase: kpsF (NCTC8502_01847).
2. D-Arabinose 5-phosphate <=> 3-Deoxy-D-manno-octulosonate 8-phosphate. 3-Deoxy-D-manno-octulosonate 8-phosphate + Orthophosphate <=> Phosphoenolpyruvate + D-Arabinose 5-phosphate + H2O (R03254, EC 2.5.1.55). Catalysed by 2-dehydro-3-deoxyphosphooctonate aldolase (KDO 8-P synthase): kdsA (NCTC8502_01523).
3. 3-Deoxy-D-manno-octulosonate 8-phosphate <=> 3-Deoxy-D-manno-octulosonate. 3-Deoxy-D-manno-octulosonate 8-phosphate + H2O <=> 3-Deoxy-D-manno-octulosonate + Orthophosphate (R03350, EC 3.1.3.45). Catalysed by 3-deoxy-D-manno-octulosonate 8-phosphate phosphatase (KDO 8-P phosphatase): NCTC8502_01848.
4. 3-Deoxy-D-manno-octulosonate <=> CMP-3-deoxy-D-manno-octulosonate. CTP + 3-Deoxy-D-manno-octulosonate <=> Diphosphate + CMP-3-deoxy-D-manno-octulosonate (R03351, EC 2.7.7.38). Catalysed by 3-deoxy-manno-octulosonate cytidylyltransferase (CMP-KDO synthetase): kdsB (NCTC8502_01986).

## Reaction sequence 24
1. D-Galactose <=> alpha-D-Galactose (R10619, EC 5.1.3.3). Catalysed by aldose 1-epimerase: galM (NCTC8502_00185).
2. alpha-D-Galactose <=> alpha-D-Galactose 1-phosphate. ATP + alpha-D-Galactose <=> ADP + alpha-D-Galactose 1-phosphate (R01092, EC 2.7.1.6). Catalysed by galactokinase: galK (NCTC8502_00184).
3. alpha-D-Galactose 1-phosphate + UDP-glucose <=> UDP-alpha-D-galactose + D-Glucose 1-phosphate. UDP-glucose + alpha-D-Galactose 1-phosphate <=> D-Glucose 1-phosphate + UDP-alpha-D-galactose (R00955, EC 2.7.7.12). Catalysed by UDPglucose--hexose-1-phosphate uridylyltransferase: galT (NCTC8502_00183).
4. UDP-alpha-D-galactose <=> UDP-glucose. UDP-glucose <=> UDP-alpha-D-galactose (R00291, EC 5.1.3.2). Catalysed by UDP-glucose 4-epimerase: galE (NCTC8502_00868).

## Reaction sequence 25
1. 3-Methyl-2-oxobutanoic acid + Acetyl-CoA <=> alpha-Isopropylmalate. alpha-Isopropylmalate + CoA <=> Acetyl-CoA + 3-Methyl-2-oxobutanoic acid + H2O (R01213, EC 2.3.3.13). Catalysed by 2-isopropylmalate synthase: leuA (NCTC8502_00008).
2. alpha-Isopropylmalate => (2R,3S)-3-Isopropylmalate. alpha-Isopropylmalate <=> 2-Isopropylmaleate + H2O (R03968, EC 4.2.1.33). Catalysed by 3-isopropylmalate/(R)-2-methylmalate dehydratase large subunit: leuC (NCTC8502_00006); 3-isopropylmalate/(R)-2-methylmalate dehydratase small subunit: leuD1 (NCTC8502_00005). Then: (2R,3S)-3-Isopropylmalate <=> 2-Isopropylmaleate + H2O (R04001, EC 4.2.1.33). Catalysed by 3-isopropylmalate/(R)-2-methylmalate dehydratase large subunit: leuC; 3-isopropylmalate/(R)-2-methylmalate dehydratase small subunit: leuD1.
3. (2R,3S)-3-Isopropylmalate <=> 4-Methyl-2-oxopentanoate. (2R,3S)-3-Isopropylmalate + NAD+ <=> (2S)-2-Isopropyl-3-oxosuccinate + NADH + H+ (R04426, EC 1.1.1.85). Catalysed by 3-isopropylmalate dehydrogenase: leuB (NCTC8502_00007). Then: 4-Methyl-2-oxopentanoate + CO2 <=> (2S)-2-Isopropyl-3-oxosuccinate (R01652). Non-enzymatic.

## Reaction sequence 26 (genes listed for only part of it)
1. Acetyl-CoA <=> Malonyl-CoA. ATP + Acetyl-CoA + HCO3- <=> ADP + Orthophosphate + Malonyl-CoA (R00742, EC 6.4.1.2). Catalysed by acetyl-CoA carboxylase, biotin carboxylase subunit: accC (NCTC8502_00023); acetyl-CoA carboxylase carboxyl transferase subunit alpha: accA (NCTC8502_00735); acetyl-CoA carboxylase carboxyl transferase subunit beta: accD (NCTC8502_01775); acetyl-CoA carboxylase biotin carboxyl carrier protein: accB (NCTC8502_00024).
2. Malonyl-CoA <=> Malonyl-[acyl-carrier protein]. Malonyl-CoA + Acyl-carrier protein <=> CoA + Malonyl-[acyl-carrier protein] (R01626, EC 2.3.1.39). Catalysed by [acyl-carrier-protein] S-malonyltransferase: fabD (NCTC8502_01082).
3. From the substrate of step 1: Acetyl-CoA <=> Acetyl-[acyl-carrier protein]. Reaction R01624. No gene is listed for this step.
4. Acetyl-[acyl-carrier protein] + Malonyl-[acyl-carrier protein] <=> Acetoacetyl-[acp]. Reaction R04355 (fabB), as in step 1 of reaction sequence 1.
  Alternative to steps 3-4: Acetyl-CoA + Malonyl-[acyl-carrier protein] <=> Acetoacetyl-[acp]. Acetyl-CoA + Malonyl-[acyl-carrier protein] <=> Acetoacetyl-[acp] + CoA + CO2 (R10707, EC 2.3.1.180). Catalysed by 3-oxoacyl-[acyl-carrier-protein] synthase III: fabH (NCTC8502_01081).

## Reaction sequence 27
1. Octanoyl-[acp] <=> [Lipoyl-carrier protein E2]-N6-octanoyl-L-lysine. Octanoyl-[acp] + Lipoyl-carrier protein E2 <=> [Lipoyl-carrier protein E2]-N6-octanoyl-L-lysine + Acyl-carrier protein (R12427, EC 2.3.1.181). Catalysed by lipoyl(octanoyl) transferase: lipB (NCTC8502_01963).
2. [Lipoyl-carrier protein E2]-N6-octanoyl-L-lysine <=> Enzyme N6-(dihydrolipoyl)lysine. [Lipoyl-carrier protein E2]-N6-octanoyl-L-lysine + [Fe-S] cluster scaffold protein carrying a [4Fe-4S]2+ cluster + 2 S-Adenosyl-L-methionine + 2 Reduced [2Fe-2S] ferredoxin + 8 H+ <=> Enzyme N6-(dihydrolipoyl)lysine + [Fe-S] cluster scaffold protein + 2 Hydrogen sulfide + 4 Fe2+ + 2 L-Methionine + 2 5'-Deoxyadenosine + 2 Oxidized [2Fe-2S] ferredoxin (R12423, EC 2.8.1.8). Catalysed by lipoyl synthase: lipA (NCTC8502_01962).
3. From the substrate of step 1: Octanoyl-[acp] <=> [Glycine cleavage system H]-N6-octanoyl-L-lysine. Octanoyl-[acp] + Glycine cleavage system H <=> [Glycine cleavage system H]-N6-octanoyl-L-lysine + Acyl-carrier protein (R12428, EC 2.3.1.181). Catalysed by lipoyl(octanoyl) transferase: lipB.
4. [Glycine cleavage system H]-N6-octanoyl-L-lysine <=> Dihydrolipoylprotein. [Glycine cleavage system H]-N6-octanoyl-L-lysine + [Fe-S] cluster scaffold protein carrying a [4Fe-4S]2+ cluster + 2 S-Adenosyl-L-methionine + 2 Reduced [2Fe-2S] ferredoxin + 8 H+ <=> Dihydrolipoylprotein + [Fe-S] cluster scaffold protein + 2 Hydrogen sulfide + 4 Fe2+ + 2 L-Methionine + 2 5'-Deoxyadenosine + 2 Oxidized [2Fe-2S] ferredoxin (R12424, EC 2.8.1.8). Catalysed by lipoyl synthase: lipA.

## Reaction sequence 28
1. 5-(2-Hydroxyethyl)-4-methylthiazole <=> 4-Methyl-5-(2-phosphooxyethyl)thiazole. ATP + 5-(2-Hydroxyethyl)-4-methylthiazole <=> ADP + 4-Methyl-5-(2-phosphooxyethyl)thiazole (R04448, EC 2.7.1.50). Catalysed by hydroxyethylthiazole kinase: thiM (NCTC8502_00725).
2. New starting compound: 4-Amino-5-hydroxymethyl-2-methylpyrimidine <=> 4-Amino-2-methyl-5-(phosphooxymethyl)pyrimidine. ATP + 4-Amino-5-hydroxymethyl-2-methylpyrimidine <=> ADP + 4-Amino-2-methyl-5-(phosphooxymethyl)pyrimidine (R03471, EC 2.7.1.49). Catalysed by hydroxymethylpyrimidine/phosphomethylpyrimidine kinase: thiD (NCTC8502_00724).
3. 4-Amino-2-methyl-5-(phosphooxymethyl)pyrimidine <=> 4-Amino-5-hydroxymethyl-2-methylpyrimidine diphosphate. ATP + 4-Amino-2-methyl-5-(phosphooxymethyl)pyrimidine <=> ADP + 4-Amino-5-hydroxymethyl-2-methylpyrimidine diphosphate (R04509, EC 2.7.4.7). Catalysed by hydroxymethylpyrimidine/phosphomethylpyrimidine kinase: thiD.
4. 4-Amino-5-hydroxymethyl-2-methylpyrimidine diphosphate + 4-Methyl-5-(2-phosphooxyethyl)thiazole <=> Thiamin monophosphate. 4-Amino-5-hydroxymethyl-2-methylpyrimidine diphosphate + 4-Methyl-5-(2-phosphooxyethyl)thiazole <=> Diphosphate + Thiamin monophosphate (R03223, EC 2.5.1.3). Catalysed by thiamine-phosphate pyrophosphorylase: thiE (NCTC8502_00723).

## Reaction sequence 29
1. 3-Phospho-D-glycerate <=> 3-Phosphonooxypyruvate. 3-Phospho-D-glycerate + NAD+ <=> 3-Phosphonooxypyruvate + NADH + H+ (R01513, EC 1.1.1.95). Catalysed by D-3-phosphoglycerate dehydrogenase / 2-oxoglutarate reductase: serA (NCTC8502_00670).
2. 3-Phosphonooxypyruvate <=> O-Phospho-L-serine. O-Phospho-L-serine + 2-Oxoglutarate <=> 3-Phosphonooxypyruvate + L-Glutamate (R04173, EC 2.6.1.52). Catalysed by phosphoserine aminotransferase: serC (NCTC8502_01295).
3. O-Phospho-L-serine <=> L-Serine. O-Phospho-L-serine + H2O <=> L-Serine + Orthophosphate (R00582, EC 3.1.3.3). Catalysed by phosphoserine phosphatase: serB (NCTC8502_02048).

## Reaction sequence 30
1. L-Glutamate <=> L-Glutamyl 5-phosphate. ATP + L-Glutamate <=> ADP + L-Glutamyl 5-phosphate (R00239, EC 2.7.2.11). Catalysed by glutamate 5-kinase: proB (NCTC8502_00101).
2. L-Glutamyl 5-phosphate <=> L-Glutamate 5-semialdehyde. L-Glutamate 5-semialdehyde + Orthophosphate + NADP+ <=> L-Glutamyl 5-phosphate + NADPH + H+ (R03313, EC 1.2.1.41). Catalysed by glutamate-5-semialdehyde dehydrogenase: proA (NCTC8502_01798).
3. L-Glutamate 5-semialdehyde <=> (S)-1-Pyrroline-5-carboxylate. L-Glutamate 5-semialdehyde <=> (S)-1-Pyrroline-5-carboxylate + H2O (R03314). Non-enzymatic.
4. (S)-1-Pyrroline-5-carboxylate <=> L-Proline. L-Proline + NADP+ <=> (S)-1-Pyrroline-5-carboxylate + NADPH + H+ (R01251, EC 1.5.1.2). Catalysed by pyrroline-5-carboxylate reductase: proC (NCTC8502_00915).

## Reaction sequence 31
1. Phosphatidate <=> CDP-diacylglycerol. CTP + Phosphatidate <=> Diphosphate + CDP-diacylglycerol (R01799, EC 2.7.7.41). Catalysed by phosphatidate cytidylyltransferase: cdsA (NCTC8502_00082).
2. CDP-diacylglycerol <=> Phosphatidylserine. CDP-diacylglycerol + L-Serine <=> CMP + Phosphatidylserine (R01800, EC 2.7.8.8). Catalysed by CDP-diacylglycerol---serine O-phosphatidyltransferase: pssA (NCTC8502_00715).
3. Phosphatidylserine <=> Phosphatidylethanolamine. Phosphatidylserine <=> Phosphatidylethanolamine + CO2 (R02055, EC 4.1.1.65). Catalysed by phosphatidylserine decarboxylase: psd (NCTC8502_01078).

## Reaction sequence 32
1. Carbamoyl phosphate + L-Ornithine <=> L-Citrulline. Carbamoyl phosphate + L-Ornithine <=> Orthophosphate + L-Citrulline (R01398, EC 2.1.3.3). Catalysed by ornithine carbamoyltransferase: arcB_1 (NCTC8502_00433).
2. L-Citrulline + L-Aspartate <=> N-(L-Arginino)succinate. ATP + L-Citrulline + L-Aspartate <=> AMP + Diphosphate + N-(L-Arginino)succinate (R01954, EC 6.3.4.5). Catalysed by argininosuccinate synthase: argG (NCTC8502_01908).
3. N-(L-Arginino)succinate <=> L-Arginine + Fumarate. N-(L-Arginino)succinate <=> Fumarate + L-Arginine (R01086, EC 4.3.2.1). Catalysed by argininosuccinate lyase: argH (NCTC8502_00192).

## Reaction sequence 33
1. L-Serine <=> O-Acetyl-L-serine. L-Serine + Acetyl-CoA <=> O-Acetyl-L-serine + CoA (R00586, EC 2.3.1.30). Catalysed by serine O-acetyltransferase: cysE (NCTC8502_00360).
2. O-Acetyl-L-serine + Hydrogen sulfide <=> L-Cysteine. O-Acetyl-L-serine + Hydrogen sulfide <=> L-Cysteine + Acetate (R00897, EC 2.5.1.47). Catalysed by cysteine synthase: cysK (NCTC8502_01237).

## Reaction sequence 34
1. Acetyl-CoA <=> Acetyl phosphate. Acetyl-CoA + Orthophosphate <=> CoA + Acetyl phosphate (R00230, EC 2.3.1.8). Catalysed by phosphate acetyltransferase: pta (NCTC8502_01330).
2. Acetyl phosphate <=> Acetate. ATP + Acetate <=> ADP + Acetyl phosphate (R00315, EC 2.7.2.1). Catalysed by acetate kinase: ackA (NCTC8502_01331).

## Reaction sequence 35 (genes listed for only part of it)
1. alpha-D-Glucose <=> alpha-D-Glucose 6-phosphate. Reaction R01786 or R02189 or R09085. No gene is listed for this step.
2. alpha-D-Glucose 6-phosphate <=> D-Fructose 6-phosphate. Reaction R13199 (pgi), as in step 9 of reaction sequence 3.

Name of this pathway: Metabolic pathways - Haemophilus aegyptius
KEGG pathway haeg01100
